1126011.4 (emmamglass/PATHGENN): Nitrogen metabolism
Organism: Listeria monocytogenes 07PF0776
4 reactions and 7 genes.
The model file names no subsystems; reactions are grouped by the subsystem or pathway that their identifiers have in BiGG, VMH, KEGG or MetaCyc, so a group may be only a fragment of its pathway.
The model names genes by KEGG entries, such as cad:Curi_c03680. These are probably homologs, not this organism's own genes.

1. reduced ferredoxin:dinitrogen oxidoreductase (ATP-hydrolysing), EC 1.18.6.1
   N2 + 16 H2O + 16 ATP + 8 Reducedferredoxin <-> H2 + 16 ADP + 16 Phosphate + 2 NH3 + 6 H+ + 8 Oxidizedferredoxin  (cytosol)
   Genes: cad:Curi_c03680

2. ATP:carbamate phosphotransferase, EC 2.7.2.2
   Carbamate + ATP <-> ADP + Carbamoylphosphate  (cytosol)
   Genes: lmf:LMOf2365_0048 or haxi:HAALTHF_04080n or lmf:LMOf2365_1864 or lmp:MUO_09420

3. ethylnitronate:oxygen 2-oxidoreductase (nitrite-forming), EC 1.13.12.16
   Ethylnitronate + FMNH2 + O2 + H+ <-> Nitrite + H2O + FMN + Acetaldehyde  (cytosol)
   Genes: amic:Ami3637_09295

4. ammonium-hydroxide:NADP+ oxidoreductase, EC 1.7.1.4
   3 NADH + 4 H+ + Nitrite -> NH4OH + H2O + 3 NAD  (cytosol)
   Genes: tma:TM0754

Genes: cad:Curi_c03680, lmf:LMOf2365_0048, haxi:HAALTHF_04080n, lmf:LMOf2365_1864, lmp:MUO_09420, amic:Ami3637_09295, tma:TM0754